Gut microbiome atlas model msp_0080: Glycolysis / Gluconeogenesis
Organism: Prevotellamassilia timonensis (metagenomic species pangenome msp_0080)
25 reactions.
The model file names no subsystems; reactions are grouped by the subsystem or pathway that their identifiers have in BiGG, VMH, KEGG or MetaCyc, so a group may be only a fragment of its pathway.

1. ATP:oxaloacetate carboxy-lyase (transphosphorylating), EC 4.1.1.49
   ATP + Oxaloacetate + H+ => ADP + CO2 + Phosphoenolpyruvate  (cytosol)

2. ATP:pyruvate O2-phosphotransferase, EC 2.7.1.40
   ADP + Phosphoenolpyruvate => ATP + Pyruvate  (cytosol)

3. pyruvate:thiamin diphosphate acetaldehydetransferase, EC 1.2.4.1, 2.2.1.6, 4.1.1.1
   Pyruvate + TPP + H+ => CO2 + 2-Hydroxyethyl-ThPP  (cytosol)

4. (S)-Lactate:NAD+ oxidoreductase, EC 1.1.1.27
   NADH + Pyruvate + H+ => NAD + L-Lactate  (cytosol)

5. pyruvate:ferredoxin 2-oxidoreductase (CoA-acetylating), EC 1.2.7.1
   CoA + Pyruvate + 2 Oxidizedferredoxin => CO2 + Acetyl-CoA + 2 H+ + 2 Reducedferredoxin  (cytosol)

6. acetyl-CoA:enzyme N6-(dihydrolipoyl)lysine S-acetyltransferase, EC 2.3.1.12
   Acetyl-CoA + Dihydrolipoamide <=> CoA + S-Acetyldihydrolipoamide  (cytosol)

7. 2-Phospho-D-glycerate hydro-lyase, EC 4.2.1.11
   2-Phospho-D-glycerate <=> H2O + Phosphoenolpyruvate  (cytosol)

8. GTP:oxaloacetate carboxy-lyase (transphosphorylating), EC 4.1.1.32
   Oxaloacetate + GTP + H+ => CO2 + GDP + Phosphoenolpyruvate  (cytosol)

9. ITP:oxaloacetate carboxy-lyase (transphosphorylating), EC 4.1.1.32
   Oxaloacetate + H+ + ITP => CO2 + Phosphoenolpyruvate + IDP  (cytosol)

10. Ethanol:NAD+ oxidoreductase, EC 1.1.1.1, 1.1.1.71
   NAD + Ethanol <=> NADH + H+ + Acetaldehyde  (cytosol)

11. Acetaldehyde:NAD+ oxidoreductase, EC 1.2.1.3, 1.2.1.5
   H2O + NAD + Acetaldehyde => NADH + Acetate + 2 H+  (cytosol)

12. Acetate:CoA ligase (AMP-forming), EC 6.2.1.1
   ATP + CoA + Acetate + H+ => PPi + AMP + Acetyl-CoA  (cytosol)

13. alpha-D-Glucose 1-phosphate 1,6-phosphomutase, EC 5.4.2.2, 5.4.2.5
   Glucose-1-phosphate <=> D-glucose-6-phosphate  (cytosol)

14. alpha-D-Glucose 6-phosphate ketol-isomerase, EC 5.1.3.15, 5.3.1.9
   D-glucose-6-phosphate <=> beta-D-Glucose 6-phosphate  (cytosol)

15. beta-D-Glucose 6-phosphate ketol-isomerase, EC 5.3.1.9
   beta-D-Glucose 6-phosphate <=> D-fructose-6-phosphate  (cytosol)

16. D-Glyceraldehyde-3-phosphate ketol-isomerase, EC 5.3.1.1
   Glyceraldehyde3-phosphate <=> Glycerone-phosphate  (cytosol)

17. D-Glyceraldehyde-3-phosphate:NAD+ oxidoreductase(phosphorylating), EC 1.2.1.12, 1.2.1.13, 1.2.1.59
   NAD + Phosphate + Glyceraldehyde3-phosphate <=> NADH + 1,3-Bisphospho-D-glycerate  (cytosol)

18. D-Glyceraldehyde-3-phosphate:NADP+ oxidoreductase(phosphorylating), EC 1.2.1.12, 1.2.1.13, 1.2.1.59
   NADP + Phosphate + Glyceraldehyde3-phosphate <=> NADPH + 1,3-Bisphospho-D-glycerate  (cytosol)

19. ATP:3-phospho-D-glycerate 1-phosphotransferase, EC 2.7.2.3
   ADP + 1,3-Bisphospho-D-glycerate => ATP + H+ + 3-Phosphoglycerate  (cytosol)

20. 2-Phospho-D-glycerate 2,3-phosphomutase, EC 5.4.2.1, 5.4.2.4
   2-Phospho-D-glycerate <=> 3-Phosphoglycerate  (cytosol)

21. alpha-D-Glucose 1-epimerase, EC 5.1.3.3
   D-Glucose <=> beta-D-Glucose  (cytosol)

22. ATP:D-glucose 6-phosphotransferase, EC 2.7.1.1, 2.7.1.2
   ATP + beta-D-Glucose => ADP + beta-D-Glucose 6-phosphate  (cytosol)

23. Arbutin 6-phosphate glucohydrolase, EC 3.2.1.86
   H2O + Arbutin-6P => Quinol + beta-D-Glucose 6-phosphate  (cytosol)

24. Salicin 6-phosphate glucohydrolase, EC 3.2.1.86
   H2O + Salicin-6P => beta-D-Glucose 6-phosphate + Saligenin  (cytosol)

25. Protein-N(pai)-phosphohistidine:sugar N(pai)-phosphotransferase, EC 2.7.1.69
   D-Glucose + H+ + Protein N-pros-phosphohistidine => D-glucose-6-phosphate + Protein histidine  (cytosol)